Transport, Outer Membrane Porin in Escherichia coli M8 (genome 1392854.3) (part 1 of 2)
Subsystem of BiGGr 1392854_3, a genome-scale metabolic model of Escherichia coli M8 (genome 1392854.3). It holds 268 reactions and 8 genes.
The model file names no subsystems; reactions are grouped by the subsystem or pathway that their identifiers have in BiGG, VMH, KEGG or MetaCyc, so a group may be only a fragment of its pathway.

1. meso-2,6-Diaminoheptanedioate transport via diffusion (extracellular to periplasm) (26DAHtex)
   meso-2,6-diaminopimelic acid dizwitterion [extracellular space] <=> meso-2,6-diaminopimelic acid dizwitterion [periplasm]
   Genes: MCKOFHNF_00323 or MCKOFHNF_01061 or MCKOFHNF_01585 or MCKOFHNF_02538

2. 3-hydroxycinnamic acid transport via diffusion (extracellular to periplasm) (HCINNMtex)
   trans-3-coumarate [extracellular space] <=> trans-3-coumarate [periplasm]
   Genes: MCKOFHNF_00323 or MCKOFHNF_01061 or MCKOFHNF_01585 or MCKOFHNF_02538

3. 3-(3-hydroxyphenyl)propionate transport via diffusion (extracellular to periplasm) (HPPPNtex)
   3-(3-hydroxyphenyl)propanoate [extracellular space] <=> 3-(3-hydroxyphenyl)propanoate [periplasm]
   Genes: MCKOFHNF_01061 or MCKOFHNF_01585 or MCKOFHNF_02538 or MCKOFHNF_00323

4. Acetate transport via diffusion (extracellular to periplasm) (ACtex)
   acetate [extracellular space] <=> acetate [periplasm]
   Genes: MCKOFHNF_00323 or MCKOFHNF_01061 or MCKOFHNF_01585 or MCKOFHNF_02538

5. acetaldehyde transport via diffusion (extracellular to periplasm) (ACALDtex)
   acetaldehyde [extracellular space] <=> acetaldehyde [periplasm]
   Genes: MCKOFHNF_00323 or MCKOFHNF_01061 or MCKOFHNF_01585 or MCKOFHNF_02538

6. N-acetyl-D-mannosamine transport via diffusion (extracellular to periplasm) (ACMANAtex)
   N-acetyl-D-mannosamine [extracellular space] <=> N-acetyl-D-mannosamine [periplasm]
   Genes: MCKOFHNF_02538 or MCKOFHNF_00323 or MCKOFHNF_01061 or MCKOFHNF_01585

7. L-glutamate transport via diffusion (extracellular to periplasm) (GLUtex)
   L-glutamate(1-) [extracellular space] <=> L-glutamate(1-) [periplasm]
   Genes: MCKOFHNF_00323 or MCKOFHNF_01061 or MCKOFHNF_01585 or MCKOFHNF_02538

8. Glycine transport via diffusion (extracellular to periplasm) (GLYtex)
   glycine [extracellular space] <=> glycine [periplasm]
   Genes: MCKOFHNF_00323 or MCKOFHNF_01061 or MCKOFHNF_01585 or MCKOFHNF_02538

9. Glyceraldehyde transport via diffusion (extracellular to periplasm) (GLYALDtex)
   D-glyceraldehyde [extracellular space] <=> D-glyceraldehyde [periplasm]
   Genes: MCKOFHNF_00323 or MCKOFHNF_01061 or MCKOFHNF_01585 or MCKOFHNF_02538

10. Glycine betaine transport via diffusion (extracellular to periplasm) (GLYBtex)
   glycine betaine [extracellular space] <=> glycine betaine [periplasm]
   Genes: MCKOFHNF_00323 or MCKOFHNF_01061 or MCKOFHNF_01585 or MCKOFHNF_02538

11. glycerol transport via diffusion (extracellular to periplasm) (GLYCtex)
   glycerol [extracellular space] <=> glycerol [periplasm]
   Genes: MCKOFHNF_00323 or MCKOFHNF_01061 or MCKOFHNF_01585 or MCKOFHNF_02538

12. Glycerol-3-phosphate transport via diffusion (extracellular to periplasm) (GLYC3Ptex)
   sn-glycerol 3-phosphate(2-) [extracellular space] <=> sn-glycerol 3-phosphate(2-) [periplasm]
   Genes: MCKOFHNF_00323 or MCKOFHNF_01061 or MCKOFHNF_01585 or MCKOFHNF_02538

13. glycolate transport via diffusion (extracellular to periplasm) (GLYCLTtex)
   glycolate [extracellular space] <=> glycolate [periplasm]
   Genes: MCKOFHNF_00323 or MCKOFHNF_01061 or MCKOFHNF_01585 or MCKOFHNF_02538

14. GTP transport via diffusion (extracellular to periplasm) (GTPtex)
   GTP(4-) [extracellular space] <=> GTP(4-) [periplasm]
   Genes: MCKOFHNF_01585 or MCKOFHNF_02538 or MCKOFHNF_00323 or MCKOFHNF_01061

15. proton transport via diffusion (extracellular to periplasm) (Htex)
   hydron [extracellular space] <=> hydron [periplasm]
   Genes: MCKOFHNF_00323 or MCKOFHNF_01061 or MCKOFHNF_01585 or MCKOFHNF_02538

16. hydrogen transport via diffusion (extracellular to periplasm) (H2tex)
   dihydrogen [extracellular space] <=> dihydrogen [periplasm]
   Genes: MCKOFHNF_00323 or MCKOFHNF_01061 or MCKOFHNF_01585 or MCKOFHNF_02538

17. H2O transport via diffusion (extracellular to periplasm) (H2Otex)
   water [extracellular space] <=> water [periplasm]
   Genes: MCKOFHNF_01556 or MCKOFHNF_01089 or MCKOFHNF_02538 or MCKOFHNF_00323 or MCKOFHNF_01585 or MCKOFHNF_01061

18. 1,5-Diaminopentane transport via diffusion (extracellular to periplasm) (DAPtex)
   cadaverine(2+) [extracellular space] <=> cadaverine(2+) [periplasm]
   Genes: MCKOFHNF_00323 or MCKOFHNF_01061 or MCKOFHNF_01585 or MCKOFHNF_02538

19. (S)-Propane-1,2-diol transport via diffusion (extracellular to periplasm) (12PPDStex)
   (S)-propane-1,2-diol [extracellular space] <=> (S)-propane-1,2-diol [periplasm]
   Genes: MCKOFHNF_00323 or MCKOFHNF_01061 or MCKOFHNF_01585 or MCKOFHNF_02538

20. 2-dehydro-3-deoxy-D-gluconate transport via diffusion (extracellular to periplasm) (DDGLCNtex)
   2-dehydro-3-deoxy-D-gluconate [extracellular space] <=> 2-dehydro-3-deoxy-D-gluconate [periplasm]
   Genes: MCKOFHNF_00323 or MCKOFHNF_01061 or MCKOFHNF_01585 or MCKOFHNF_02538

21. D-galacturonate transport via diffusion (extracellular to periplasm) (GALURtex)
   aldehydo-D-galacturonate [extracellular space] <=> aldehydo-D-galacturonate [periplasm]
   Genes: MCKOFHNF_00323 or MCKOFHNF_01061 or MCKOFHNF_01585 or MCKOFHNF_02538

22. D-galactose transport via diffusion (extracellular to periplasm) (GALtex)
   alpha-D-galactose [extracellular space] <=> alpha-D-galactose [periplasm]
   Genes: MCKOFHNF_00323 or MCKOFHNF_01061 or MCKOFHNF_01585 or MCKOFHNF_02538

23. D-galactarte transport via diffusion (extracellular to periplasm) (GALCTtex)
   galactarate(2-) [extracellular space] <=> galactarate(2-) [periplasm]
   Genes: MCKOFHNF_00323 or MCKOFHNF_01061 or MCKOFHNF_01585 or MCKOFHNF_02538

24. D-galactonate transport via diffusion (extracellular to periplasm) (GALCTNtex)
   D-galactonate [extracellular space] <=> D-galactonate [periplasm]
   Genes: MCKOFHNF_00323 or MCKOFHNF_01061 or MCKOFHNF_01585 or MCKOFHNF_02538

25. Galactitol transport via diffusion (extracellular to periplasm) (GALTtex)
   galactitol [extracellular space] <=> galactitol [periplasm]
   Genes: MCKOFHNF_00323 or MCKOFHNF_01061 or MCKOFHNF_01585 or MCKOFHNF_02538

26. D-glucosamine transport via diffusion (extracellular to periplasm) (GAMtex)
   2-ammonio-2-deoxy-D-glucopyranose [extracellular space] <=> 2-ammonio-2-deoxy-D-glucopyranose [periplasm]
   Genes: MCKOFHNF_00323 or MCKOFHNF_01061 or MCKOFHNF_01585 or MCKOFHNF_02538

27. gamma-butyrobetaine transport via diffusion (extracellular to periplasm) (GBBTNtex)
   4-(trimethylammonio)butanoate [extracellular space] <=> 4-(trimethylammonio)butanoate [periplasm]
   Genes: MCKOFHNF_00323 or MCKOFHNF_01061 or MCKOFHNF_01585 or MCKOFHNF_02538

28. Indole transport via diffusion (extracellular to periplasm) (INDOLEtex)
   3H-indole [extracellular space] <=> 3H-indole [periplasm]
   Genes: MCKOFHNF_00323 or MCKOFHNF_01061 or MCKOFHNF_01585 or MCKOFHNF_02538

29. L-lactate transport via diffusion (extracellular to periplasm) (L_LACtex)
   (S)-lactate [extracellular space] <=> (S)-lactate [periplasm]
   Genes: MCKOFHNF_01061 or MCKOFHNF_01585 or MCKOFHNF_02538 or MCKOFHNF_00323

30. L-histidine transport via diffusion (extracellular to periplasm) (HIStex)
   L-histidine zwitterion [extracellular space] <=> L-histidine zwitterion [periplasm]
   Genes: MCKOFHNF_00323 or MCKOFHNF_01061 or MCKOFHNF_01585 or MCKOFHNF_02538

31. Hexanoate transport via diffusion (extracellular to periplasm) (HXAtex)
   hexanoate [extracellular space] <=> hexanoate [periplasm]
   Genes: MCKOFHNF_00323 or MCKOFHNF_01061 or MCKOFHNF_01585 or MCKOFHNF_02538

32. Hypoxanthine transport via diffusion (extracellular to periplasm) (HYXNtex)
   hypoxanthine [extracellular space] <=> hypoxanthine [periplasm]
   Genes: MCKOFHNF_02538 or MCKOFHNF_00323 or MCKOFHNF_01061 or MCKOFHNF_01585

33. L-idonate transport via diffusion (extracellular to periplasm) (IDONtex)
   L-idonate [extracellular space] <=> L-idonate [periplasm]
   Genes: MCKOFHNF_00323 or MCKOFHNF_01061 or MCKOFHNF_01585 or MCKOFHNF_02538

34. L-isoleucine transport via diffusion (extracellular to periplasm) (ILEtex)
   L-isoleucine zwitterion [extracellular space] <=> L-isoleucine zwitterion [periplasm]
   Genes: MCKOFHNF_00323 or MCKOFHNF_01061 or MCKOFHNF_01585 or MCKOFHNF_02538

35. inositol transport via diffusion (extracellular to periplasm) (INSTtex)
   myo-inositol [extracellular space] <=> myo-inositol [periplasm]
   Genes: MCKOFHNF_00323 or MCKOFHNF_01061 or MCKOFHNF_01585 or MCKOFHNF_02538

36. potassium transport via diffusion (extracellular to periplasm) (Ktex)
   potassium(1+) [extracellular space] <=> potassium(1+) [periplasm]
   Genes: MCKOFHNF_00323 or MCKOFHNF_01061 or MCKOFHNF_01585 or MCKOFHNF_02538

37. D-glucarate transport via diffusion (extracellular to periplasm) (GLCRtex)
   D-glucarate(2-) [extracellular space] <=> D-glucarate(2-) [periplasm]
   Genes: MCKOFHNF_00323 or MCKOFHNF_01061 or MCKOFHNF_01585 or MCKOFHNF_02538

38. D-gluconate transport via diffusion (extracellular to periplasm) (GLCNtex)
   D-gluconate [extracellular space] <=> D-gluconate [periplasm]
   Genes: MCKOFHNF_00323 or MCKOFHNF_01061 or MCKOFHNF_01585 or MCKOFHNF_02538

39. D-glucuronat transport via diffusion (extracellular to periplasm) (GLCURtex)
   D-glucopyranuronate [extracellular space] <=> D-glucopyranuronate [periplasm]
   Genes: MCKOFHNF_00323 or MCKOFHNF_01061 or MCKOFHNF_01585 or MCKOFHNF_02538

40. L-glutamine transport via diffusion (extracellular to periplasm) (GLNtex)
   L-glutamine [extracellular space] <=> L-glutamine [periplasm]
   Genes: MCKOFHNF_01061 or MCKOFHNF_01585 or MCKOFHNF_02538 or MCKOFHNF_00323

41. oxygen transport via diffusion (extracellular to periplasm) (O2tex)
   dioxygen [extracellular space] <=> dioxygen [periplasm]
   Genes: MCKOFHNF_00323 or MCKOFHNF_01061 or MCKOFHNF_01585 or MCKOFHNF_02538

42. Octanoate transport via diffusion (extracellular to periplasm) (OCTAtex)
   octanoate [extracellular space] <=> octanoate [periplasm]
   Genes: MCKOFHNF_00323 or MCKOFHNF_01061 or MCKOFHNF_01585 or MCKOFHNF_02538

43. D-lactate transport via diffusion (extracellular to periplasm) (D_LACtex)
   (R)-lactate [extracellular space] <=> (R)-lactate [periplasm]
   Genes: MCKOFHNF_00323 or MCKOFHNF_01061 or MCKOFHNF_01585 or MCKOFHNF_02538

44. ornithine transport via diffusion (extracellular to periplasm) (ORNtex)
   L-ornithinium(1+) [extracellular space] <=> L-ornithinium(1+) [periplasm]
   Genes: MCKOFHNF_00323 or MCKOFHNF_01061 or MCKOFHNF_01585 or MCKOFHNF_02538

45. fructoselysine transporter via diffusion (extracellular) (FRULYStex)
   fructosyllysine(1+) [extracellular space] <=> fructosyllysine(1+) [periplasm]
   Genes: MCKOFHNF_00323 or MCKOFHNF_01061 or MCKOFHNF_01585 or MCKOFHNF_02538

46. glucose transport via diffusion (extracellular to periplasm) (GLCtex)
   D-glucopyranose [extracellular space] => D-glucopyranose [periplasm]
   Genes: MCKOFHNF_04513

47. L-aspartate transport via diffusion (extracellular to periplasm) (ASPtex)
   L-aspartate(1-) [extracellular space] <=> L-aspartate(1-) [periplasm]
   Genes: MCKOFHNF_00323 or MCKOFHNF_01061 or MCKOFHNF_01585 or MCKOFHNF_02538

48. L-phenylalanine transport via diffusion (extracellular to periplasm) (PHEtex)
   L-phenylalanine zwitterion [extracellular space] <=> L-phenylalanine zwitterion [periplasm]
   Genes: MCKOFHNF_00323 or MCKOFHNF_01061 or MCKOFHNF_01585 or MCKOFHNF_02538

49. phosphate transport via diffusion (extracellular to periplasm) (PItex)
   hydrogenphosphate [extracellular space] <=> hydrogenphosphate [periplasm]
   Genes: MCKOFHNF_00323 or MCKOFHNF_01061 or MCKOFHNF_01585 or MCKOFHNF_02538

50. L-rhamnose transport via diffusion (extracellular to periplasm) (RMNtex)
   L-rhamnopyranose [extracellular space] <=> L-rhamnopyranose [periplasm]
   Genes: MCKOFHNF_00323 or MCKOFHNF_02538 or MCKOFHNF_01061 or MCKOFHNF_01585

51. Lactose transport via diffusion (extracellular to periplasm) (LCTStex)
   lactose [extracellular space] <=> lactose [periplasm]
   Genes: MCKOFHNF_00323 or MCKOFHNF_01061 or MCKOFHNF_01585 or MCKOFHNF_02538

52. L-leucine transport via diffusion (extracellular to periplasm) (LEUtex)
   L-leucine zwitterion [extracellular space] <=> L-leucine zwitterion [periplasm]
   Genes: MCKOFHNF_00323 or MCKOFHNF_01061 or MCKOFHNF_01585 or MCKOFHNF_02538

53. L-lysine transport via diffusion (extracellular to periplasm) (LYStex)
   L-lysinium(1+) [extracellular space] <=> L-lysinium(1+) [periplasm]
   Genes: MCKOFHNF_00323 or MCKOFHNF_01061 or MCKOFHNF_01585 or MCKOFHNF_02538

54. L-Lyxose transport via diffusion (extracellular to periplasm) (LYXtex)
   L-lyxopyranose [extracellular space] <=> L-lyxopyranose [periplasm]
   Genes: MCKOFHNF_00323 or MCKOFHNF_01061 or MCKOFHNF_01585 or MCKOFHNF_02538

55. D-mannose transport via diffusion (extracellular to periplasm) (MANtex)
   D-mannopyranose [extracellular space] <=> D-mannopyranose [periplasm]
   Genes: MCKOFHNF_00323 or MCKOFHNF_01061 or MCKOFHNF_01585 or MCKOFHNF_02538

56. Mannose 6-phosphate transport via diffusion (extracellular to periplasm) (MAN6Ptex)
   alpha-D-mannose 6-phosphate(2-) [extracellular space] <=> alpha-D-mannose 6-phosphate(2-) [periplasm]
   Genes: MCKOFHNF_02538 or MCKOFHNF_00323 or MCKOFHNF_01061 or MCKOFHNF_01585

57. melibiose transport via diffusion (extracellular to periplasm) (MELIBtex)
   melibiose [extracellular space] <=> melibiose [periplasm]
   Genes: MCKOFHNF_00323 or MCKOFHNF_01061 or MCKOFHNF_01585 or MCKOFHNF_02538

58. Dimethyl sulfoxide transport via diffusion (extracellular to periplasm) (DMSOtex)
   dimethyl sulfoxide [extracellular space] <=> dimethyl sulfoxide [periplasm]
   Genes: MCKOFHNF_00323 or MCKOFHNF_01061 or MCKOFHNF_01585 or MCKOFHNF_02538

59. D-fructose transport via diffusion (extracellular to periplasm) (FRUtex)
   beta-D-fructofuranose [extracellular space] <=> beta-D-fructofuranose [periplasm]
   Genes: MCKOFHNF_00323 or MCKOFHNF_01061 or MCKOFHNF_01585 or MCKOFHNF_02538

60. L-fucose transport via diffusion (extracellular to periplasm) (FUCtex)
   alpha-L-fucose [extracellular space] <=> alpha-L-fucose [periplasm]
   Genes: MCKOFHNF_00323 or MCKOFHNF_01061 or MCKOFHNF_01585 or MCKOFHNF_02538

61. Fumarate transport via diffusion (extracellular to periplasm) (FUMtex)
   fumarate(2-) [extracellular space] <=> fumarate(2-) [periplasm]
   Genes: MCKOFHNF_00323 or MCKOFHNF_01061 or MCKOFHNF_01585 or MCKOFHNF_02538

62. iron (II) transport via diffusion (extracellular to periplasm) (FE2tex)
   iron(2+) [extracellular space] <=> iron(2+) [periplasm]
   Genes: MCKOFHNF_01585 or MCKOFHNF_02538 or MCKOFHNF_00323 or MCKOFHNF_01061

63. NMN transport via diffusion (extracellular to periplasm) (NMNtex)
   NMN(-) [extracellular space] <=> NMN(-) [periplasm]
   Genes: MCKOFHNF_00323 or MCKOFHNF_01061 or MCKOFHNF_01585 or MCKOFHNF_02538

64. nitrite transport via diffusion (extracellular to periplasm) (NO2tex)
   nitrite [extracellular space] <=> nitrite [periplasm]
   Genes: MCKOFHNF_00323 or MCKOFHNF_01061 or MCKOFHNF_01585 or MCKOFHNF_02538

65. 23cAMP transport via diffusion (extracellular to periplasm) (23CAMPtex)
   2',3'-cyclic AMP(1-) [extracellular space] <=> 2',3'-cyclic AMP(1-) [periplasm]
   Genes: MCKOFHNF_00323 or MCKOFHNF_01061 or MCKOFHNF_01585 or MCKOFHNF_02538

66. 23cCMP transport via diffusion (extracellular to periplasm) (23CCMPtex)
   2',3'-cyclic CMP(1-) [extracellular space] <=> 2',3'-cyclic CMP(1-) [periplasm]
   Genes: MCKOFHNF_00323 or MCKOFHNF_01061 or MCKOFHNF_01585 or MCKOFHNF_02538

67. 23cUMP transport via diffusion (extracellular to periplasm) (23CUMPtex)
   2',3'-cyclic UMP(1-) [extracellular space] <=> 2',3'-cyclic UMP(1-) [periplasm]
   Genes: MCKOFHNF_00323 or MCKOFHNF_01061 or MCKOFHNF_01585 or MCKOFHNF_02538

68. 23cGMP transport via diffusion (extracellular to periplasm) (23CGMPtex)
   2',3'-cyclic GMP(1-) [extracellular space] <=> 2',3'-cyclic GMP(1-) [periplasm]
   Genes: MCKOFHNF_00323 or MCKOFHNF_01061 or MCKOFHNF_01585 or MCKOFHNF_02538

69. 3AMP transport via diffusion (extracellular to periplasm) (3AMPtex)
   3'-AMP(2-) [extracellular space] <=> 3'-AMP(2-) [periplasm]
   Genes: MCKOFHNF_00323 or MCKOFHNF_01061 or MCKOFHNF_01585 or MCKOFHNF_02538

70. 3CMP transport via diffusion (extracellular to periplasm) (3CMPtex)
   3'-CMP(2-) [extracellular space] <=> 3'-CMP(2-) [periplasm]
   Genes: MCKOFHNF_00323 or MCKOFHNF_01061 or MCKOFHNF_01585 or MCKOFHNF_02538

71. GDP transport via diffusion (extracellular to periplasm) (GDPtex)
   GDP(3-) [extracellular space] <=> GDP(3-) [periplasm]
   Genes: MCKOFHNF_01061 or MCKOFHNF_01585 or MCKOFHNF_02538 or MCKOFHNF_00323

72. Trimethylamine transport via diffusion (extracellular to periplasm) (TMAtex)
   trimethylammonium [extracellular space] <=> trimethylammonium [periplasm]
   Genes: MCKOFHNF_00323 or MCKOFHNF_01061 or MCKOFHNF_01585 or MCKOFHNF_02538

73. Trimethylamine N-oxide transport via diffusion (extracellular to periplasm) (TMAOtex)
   trimethylamine N-oxide [extracellular space] <=> trimethylamine N-oxide [periplasm]
   Genes: MCKOFHNF_00323 or MCKOFHNF_01061 or MCKOFHNF_01585 or MCKOFHNF_02538

74. trehalose transport via diffusion (extracellular to periplasm) (TREtex)
   alpha,alpha-trehalose [extracellular space] <=> alpha,alpha-trehalose [periplasm]
   Genes: MCKOFHNF_00323 or MCKOFHNF_01061 or MCKOFHNF_01585 or MCKOFHNF_02538

75. L-tryptophan transport via diffusion (extracellular to periplasm) (TRPtex)
   L-tryptophan zwitterion [extracellular space] <=> L-tryptophan zwitterion [periplasm]
   Genes: MCKOFHNF_00323 or MCKOFHNF_01061 or MCKOFHNF_01585 or MCKOFHNF_02538

76. Pantothenate transport via diffusion (extracellular to periplasm) (PNTOtex)
   (R)-pantothenate [extracellular space] <=> (R)-pantothenate [periplasm]
   Genes: MCKOFHNF_00323 or MCKOFHNF_01061 or MCKOFHNF_01585 or MCKOFHNF_02538

77. L-tyrosine transport via diffusion (extracellular to periplasm) (TYRtex)
   L-tyrosine [extracellular space] <=> L-tyrosine [periplasm]
   Genes: MCKOFHNF_00323 or MCKOFHNF_01061 or MCKOFHNF_01585 or MCKOFHNF_02538

78. uracil transport via diffusion (extracellular to periplasm) (URAtex)
   uracil [extracellular space] <=> uracil [periplasm]
   Genes: MCKOFHNF_00323 or MCKOFHNF_01061 or MCKOFHNF_01585 or MCKOFHNF_02538

79. Urea transport via diffusion (extracellular to periplasm) (UREAtex)
   carbamimidic acid [extracellular space] <=> carbamimidic acid [periplasm]
   Genes: MCKOFHNF_00323 or MCKOFHNF_01061 or MCKOFHNF_01585 or MCKOFHNF_02538

80. ethanesulfonate transport via diffusion (extracellular to periplasm) (ETHSO3tex)
   ethanesulfonate [extracellular space] <=> ethanesulfonate [periplasm]
   Genes: MCKOFHNF_00323 or MCKOFHNF_01061 or MCKOFHNF_01585 or MCKOFHNF_02538

81. butanesulfonate transport via diffusion (extracellular to periplasm) (BUTSO3tex)
   butane-1-sulfonate [extracellular space] <=> butane-1-sulfonate [periplasm]
   Genes: MCKOFHNF_00323 or MCKOFHNF_01061 or MCKOFHNF_01585 or MCKOFHNF_02538

82. lipoate transport via diffusion (extracellular to periplasm) (LIPOtex)
   (R)-lipoic acid [extracellular space] <=> (R)-lipoic acid [periplasm]
   Genes: MCKOFHNF_01585 or MCKOFHNF_02538 or MCKOFHNF_01061 or MCKOFHNF_00323

83. L-valine transport via diffusion (extracellular to periplasm) (VALtex)
   L-valine zwitterion [extracellular space] <=> L-valine zwitterion [periplasm]
   Genes: MCKOFHNF_00323 or MCKOFHNF_01061 or MCKOFHNF_01585 or MCKOFHNF_02538

84. xanthine transport via diffusion (extracellular to periplasm) (XANtex)
   7H-xanthine [extracellular space] <=> 7H-xanthine [periplasm]
   Genes: MCKOFHNF_00323 or MCKOFHNF_01061 or MCKOFHNF_01585 or MCKOFHNF_02538

85. D-xylose transport via diffusion (extracellular to periplasm) (XYLtex)
   D-xylopyranose [extracellular space] <=> D-xylopyranose [periplasm]
   Genes: MCKOFHNF_00323 or MCKOFHNF_01061 or MCKOFHNF_01585 or MCKOFHNF_02538

86. 3-phenylpropionate transport via diffusion (extracellular to periplasm) (PPPNtex)
   3-phenylpropionate [extracellular space] <=> 3-phenylpropionate [periplasm]
   Genes: MCKOFHNF_00323 or MCKOFHNF_01061 or MCKOFHNF_01585 or MCKOFHNF_02538

87. 4-aminobutyrate transport via diffusion (extracellular to periplasm) (ABUTtex)
   gamma-aminobutyric acid [extracellular space] <=> gamma-aminobutyric acid [periplasm]
   Genes: MCKOFHNF_00323 or MCKOFHNF_01061 or MCKOFHNF_01585 or MCKOFHNF_02538

88. Phosphonate transport via diffusion (extracellular to periplasm) (PPTtex)
   hydrogenphosphite [extracellular space] <=> hydrogenphosphite [periplasm]
   Genes: MCKOFHNF_00323 or MCKOFHNF_01061 or MCKOFHNF_01585 or MCKOFHNF_02538

89. beta D-galactose transport via diffusion (extracellular to periplasm) (GALBDtex)
   beta-D-galactose [extracellular space] <=> beta-D-galactose [periplasm]
   Genes: MCKOFHNF_02538 or MCKOFHNF_00323 or MCKOFHNF_01061 or MCKOFHNF_01585

90. putrescine transport via diffusion (extracellular to periplasm) (PTRCtex)
   1,4-butanediammonium [extracellular space] <=> 1,4-butanediammonium [periplasm]
   Genes: MCKOFHNF_00323 or MCKOFHNF_01061 or MCKOFHNF_01585 or MCKOFHNF_02538

91. pyruvate transport via diffusion (extracellular to periplasm) (PYRtex)
   pyruvate [extracellular space] <=> pyruvate [periplasm]
   Genes: MCKOFHNF_00323 or MCKOFHNF_01061 or MCKOFHNF_01585 or MCKOFHNF_02538

92. sulfoaceate transport via diffusion (extracellular to periplasm) (SULFACtex)
   sulfonatoacetate [extracellular space] <=> sulfonatoacetate [periplasm]
   Genes: MCKOFHNF_01585 or MCKOFHNF_02538 or MCKOFHNF_00323 or MCKOFHNF_01061

93. D-serine transport via diffusion (extracellular to periplasm) (DSERtex)
   D-serine [extracellular space] <=> D-serine [periplasm]
   Genes: MCKOFHNF_00323 or MCKOFHNF_01061 or MCKOFHNF_01585 or MCKOFHNF_02538

94. L-serine transport via diffusion (extracellular to periplasm) (SERtex)
   L-serine [extracellular space] <=> L-serine [periplasm]
   Genes: MCKOFHNF_00323 or MCKOFHNF_01061 or MCKOFHNF_01585 or MCKOFHNF_02538

95. nitric oxide transport via diffusion (extracellular to periplasm) (NOtex)
   nitric oxide [extracellular space] <=> nitric oxide [periplasm]
   Genes: MCKOFHNF_00323 or MCKOFHNF_01061 or MCKOFHNF_01585 or MCKOFHNF_02538

96. nitrious oxide transport via diffusion (extracellular to periplasm) (N2Otex)
   dinitrogen oxide [extracellular space] <=> dinitrogen oxide [periplasm]
   Genes: MCKOFHNF_00323 or MCKOFHNF_01061 or MCKOFHNF_01585 or MCKOFHNF_02538

97. phenethylamine transport via diffusion (extracellular to periplasm) (PEAMNtex)
   2-phenylethanaminium [extracellular space] <=> 2-phenylethanaminium [periplasm]
   Genes: MCKOFHNF_00323 or MCKOFHNF_01061 or MCKOFHNF_01585 or MCKOFHNF_02538

98. phenethylacetaldehyde transport via diffusion (extracellular to periplasm) (PACALDtex)
   phenylacetaldehyde [extracellular space] <=> phenylacetaldehyde [periplasm]
   Genes: MCKOFHNF_00323 or MCKOFHNF_01061 or MCKOFHNF_01585 or MCKOFHNF_02538

99. N-acetyl-D-galactosamine 1-phosphate transport via diffusion (extracellular to periplasm) (ACGAL1Ptex)
   N-acetyl-alpha-D-galactosamine 1-phosphate(2-) [extracellular space] <=> N-acetyl-alpha-D-galactosamine 1-phosphate(2-) [periplasm]
   Genes: MCKOFHNF_00323 or MCKOFHNF_01061 or MCKOFHNF_01585 or MCKOFHNF_02538

100. N-acetyl-D-galactosamine transport via diffusion (extracellular to periplasm) (ACGALtex)
   N-acetyl-alpha-D-galactosamine [extracellular space] <=> N-acetyl-alpha-D-galactosamine [periplasm]
   Genes: MCKOFHNF_00323 or MCKOFHNF_01061 or MCKOFHNF_01585 or MCKOFHNF_02538

101. D-glucuronate 1-phosphate transport via diffusion (extracellular to periplasm) (GLCUR1Ptex)
   1-phosphonato-alpha-D-glucuronate(3-) [extracellular space] <=> 1-phosphonato-alpha-D-glucuronate(3-) [periplasm]
   Genes: MCKOFHNF_00323 or MCKOFHNF_01061 or MCKOFHNF_01585 or MCKOFHNF_02538

102. UDP-D-glucuronate transport via diffusion (extracellular to periplasm) (UDPGLCURtex)
   UDP-alpha-D-glucuronate(3-) [extracellular space] <=> UDP-alpha-D-glucuronate(3-) [periplasm]
   Genes: MCKOFHNF_00323 or MCKOFHNF_01061 or MCKOFHNF_01585 or MCKOFHNF_02538

103. isethionate transport via diffusion (extracellular to periplasm) (ISETACtex)
   isethionate [extracellular space] <=> isethionate [periplasm]
   Genes: MCKOFHNF_00323 or MCKOFHNF_01061 or MCKOFHNF_01585 or MCKOFHNF_02538

104. UDPglucose transport via diffusion (extracellular to periplasm) (UDPGtex)
   UDP-alpha-D-glucose(2-) [extracellular space] <=> UDP-alpha-D-glucose(2-) [periplasm]
   Genes: MCKOFHNF_00323 or MCKOFHNF_01061 or MCKOFHNF_01585 or MCKOFHNF_02538

105. UDPgalactose transport via diffusion (extracellular to periplasm) (UDPGALtex)
   UDP-alpha-D-galactose(2-) [extracellular space] <=> UDP-alpha-D-galactose(2-) [periplasm]
   Genes: MCKOFHNF_01061 or MCKOFHNF_01585 or MCKOFHNF_02538 or MCKOFHNF_00323

106. N-acetyl-D-glucosamine 1-phosphate transport via diffusion (extracellular to periplasm) (ACGAM1Ptex)
   N-acetyl-alpha-D-glucosamine 1-phosphate(2-) [extracellular space] <=> N-acetyl-alpha-D-glucosamine 1-phosphate(2-) [periplasm]
   Genes: MCKOFHNF_00323 or MCKOFHNF_01061 or MCKOFHNF_01585 or MCKOFHNF_02538

107. UDP-N-acetyl-D-glucosamine transport via diffusion (extracellular to periplasm) (UACGAMtex)
   UDP-N-acetyl-alpha-D-glucosamine(2-) [extracellular space] <=> UDP-N-acetyl-alpha-D-glucosamine(2-) [periplasm]
   Genes: MCKOFHNF_00323 or MCKOFHNF_01061 or MCKOFHNF_01585 or MCKOFHNF_02538

108. UDP-N-acetyl-D-galactosamine transport via diffusion (extracellular to periplasm) (UDPACGALtex)
   UDP-N-acetyl-alpha-D-galactosamine(2-) [extracellular space] <=> UDP-N-acetyl-alpha-D-galactosamine(2-) [periplasm]
   Genes: MCKOFHNF_00323 or MCKOFHNF_01061 or MCKOFHNF_01585 or MCKOFHNF_02538

109. Cyanide transport via diffusion (extracellular to periplasm) (CYANtex)
   hydrogen cyanide [extracellular space] <=> hydrogen cyanide [periplasm]
   Genes: MCKOFHNF_00323 or MCKOFHNF_01061 or MCKOFHNF_01585 or MCKOFHNF_02538

110. sulfite transport via diffusion (extracellular to periplasm) (SO3tex)
   sulfite [extracellular space] <=> sulfite [periplasm]
   Genes: MCKOFHNF_00323 or MCKOFHNF_01061 or MCKOFHNF_01585 or MCKOFHNF_02538

111. Thiocyanate transport via diffusion (extracellular to periplasm) (TCYNTtex)
   thiocyanate [extracellular space] <=> thiocyanate [periplasm]
   Genes: MCKOFHNF_00323 or MCKOFHNF_01061 or MCKOFHNF_01585 or MCKOFHNF_02538

112. L-methionine S-oxide diffusion (extracellular) (METSOX1tex)
   L-methionine (S)-S-oxide [extracellular space] <=> L-methionine (S)-S-oxide [periplasm]
   Genes: MCKOFHNF_00323 or MCKOFHNF_01061 or MCKOFHNF_01585 or MCKOFHNF_02538

113. L-methionine R-oxide diffusion (extracellular) (METSOX2tex)
   L-methionine (R)-S-oxide [extracellular space] <=> L-methionine (R)-S-oxide [periplasm]
   Genes: MCKOFHNF_00323 or MCKOFHNF_01061 or MCKOFHNF_01585 or MCKOFHNF_02538

114. 3UMP transport via diffusion (extracellular to periplasm) (3UMPtex)
   3'-UMP(2-) [extracellular space] <=> 3'-UMP(2-) [periplasm]
   Genes: MCKOFHNF_00323 or MCKOFHNF_01061 or MCKOFHNF_01585 or MCKOFHNF_02538

115. methanesulfonate transport via diffusion (extracellular to periplasm) (MSO3tex)
   methanesulfonate [extracellular space] <=> methanesulfonate [periplasm]
   Genes: MCKOFHNF_00323 or MCKOFHNF_01061 or MCKOFHNF_01585 or MCKOFHNF_02538

116. 3GMP transport via diffusion (extracellular to periplasm) (3GMPtex)
   guanosine 3'-monophosphate(2-) [extracellular space] <=> guanosine 3'-monophosphate(2-) [periplasm]
   Genes: MCKOFHNF_00323 or MCKOFHNF_01061 or MCKOFHNF_01585 or MCKOFHNF_02538

117. sulfate transport via diffusion (extracellular to periplasm) (SO4tex)
   sulfate [extracellular space] <=> sulfate [periplasm]
   Genes: MCKOFHNF_00323 or MCKOFHNF_01061 or MCKOFHNF_01585 or MCKOFHNF_02538

118. dopamine transport via diffusion (extracellular to periplasm) (DOPAtex)
   dopaminium(1+) [extracellular space] <=> dopaminium(1+) [periplasm]
   Genes: MCKOFHNF_00323 or MCKOFHNF_01061 or MCKOFHNF_01585 or MCKOFHNF_02538

119. 4-hydroxyphenylacetaldehyde transport via diffusion (extracellular to periplasm) (4HOXPACDtex)
   (4-hydroxyphenyl)acetaldehyde [extracellular space] <=> (4-hydroxyphenyl)acetaldehyde [periplasm]
   Genes: MCKOFHNF_00323 or MCKOFHNF_01061 or MCKOFHNF_01585 or MCKOFHNF_02538

120. spermidine transport via diffusion (extracellular to periplasm) (SPMDtex)
   spermidine(3+) [extracellular space] <=> spermidine(3+) [periplasm]
   Genes: MCKOFHNF_02538 or MCKOFHNF_00323 or MCKOFHNF_01061 or MCKOFHNF_01585

121. ethanolamine transport via diffusion (extracellular) (ETHAtex)
   ethanolaminium(1+) [extracellular space] <=> ethanolaminium(1+) [periplasm]
   Genes: MCKOFHNF_00323 or MCKOFHNF_01061 or MCKOFHNF_01585 or MCKOFHNF_02538

122. glycerophosphserine transport via diffusion (extracellular to periplasm) (G3PStex)
   sn-glycero-3-phosphoserine(1-) [extracellular space] <=> sn-glycero-3-phosphoserine(1-) [periplasm]
   Genes: MCKOFHNF_00323 or MCKOFHNF_01061 or MCKOFHNF_01585 or MCKOFHNF_02538

123. succinate transport via diffusion (extracellular to periplasm) (SUCCtex)
   succinate(2-) [extracellular space] <=> succinate(2-) [periplasm]
   Genes: MCKOFHNF_00323 or MCKOFHNF_01061 or MCKOFHNF_01585 or MCKOFHNF_02538

124. sucrose transport transport via diffusion (extracellular to periplasm) (SUCRtex)
   sucrose [extracellular space] <=> sucrose [periplasm]
   Genes: MCKOFHNF_00323 or MCKOFHNF_01061 or MCKOFHNF_01585 or MCKOFHNF_02538

125. Glycerol-2-phosphate transport via diffusion (extracellular to periplasm) (GLYC2Ptex)
   glycerol 2-phosphate(2-) [extracellular space] <=> glycerol 2-phosphate(2-) [periplasm]
   Genes: MCKOFHNF_00323 or MCKOFHNF_01061 or MCKOFHNF_01585 or MCKOFHNF_02538

126. phospho-L-serine transport via diffusion (extracellular to periplasm) (PSERtex)
   O-phosphonato-L-serine(2-) [extracellular space] <=> O-phosphonato-L-serine(2-) [periplasm]
   Genes: MCKOFHNF_00323 or MCKOFHNF_01061 or MCKOFHNF_01585 or MCKOFHNF_02538

127. Tartrate transport via diffusion (extracellular to periplasm) (TARTRtex)
   L-tartrate(2-) [extracellular space] <=> L-tartrate(2-) [periplasm]
   Genes: MCKOFHNF_00323 or MCKOFHNF_01061 or MCKOFHNF_01585 or MCKOFHNF_02538

128. Ribose 5-phosphate transport via diffusion (extracellular to periplasm) (R5Ptex)
   D-ribofuranose 5-phosphate(2-) [extracellular space] <=> D-ribofuranose 5-phosphate(2-) [periplasm]
   Genes: MCKOFHNF_00323 or MCKOFHNF_01061 or MCKOFHNF_01585 or MCKOFHNF_02538

129. phospho-L-threonine transport via diffusion (extracellular to periplasm) (THRPtex)
   O-phosphonato-L-threonine(2-) [extracellular space] <=> O-phosphonato-L-threonine(2-) [periplasm]
   Genes: MCKOFHNF_00323 or MCKOFHNF_01061 or MCKOFHNF_01585 or MCKOFHNF_02538

130. phopho-L-tyrosine transport via diffusion (extracellular to periplasm) (TYRPtex)
   O(4)-phosphonatotyrosine(2-) [extracellular space] <=> O(4)-phosphonatotyrosine(2-) [periplasm]
   Genes: MCKOFHNF_00323 or MCKOFHNF_01061 or MCKOFHNF_01585 or MCKOFHNF_02538

131. taurine transport via diffusion (extracellular to periplasm) (TAURtex)
   taurine [extracellular space] <=> taurine [periplasm]
   Genes: MCKOFHNF_00323 or MCKOFHNF_01061 or MCKOFHNF_01585 or MCKOFHNF_02538

132. L-threonine transport via diffusion (extracellular to periplasm) (THRtex)
   L-threonine zwitterion [extracellular space] <=> L-threonine zwitterion [periplasm]
   Genes: MCKOFHNF_00323 or MCKOFHNF_01061 or MCKOFHNF_01585 or MCKOFHNF_02538

133. thymidine transport via diffusion (extracellular to periplasm) (THMDtex)
   thymidine [extracellular space] <=> thymidine [periplasm]
   Genes: MCKOFHNF_00323 or MCKOFHNF_01061 or MCKOFHNF_01585 or MCKOFHNF_02538

134. citrate transport via diffusion (extracellular to periplasm) (CITtex)
   citrate(3-) [extracellular space] <=> citrate(3-) [periplasm]
   Genes: MCKOFHNF_00323 or MCKOFHNF_01061 or MCKOFHNF_01585 or MCKOFHNF_02538